One subsystem of 83332.12 (emmamglass/ProbioticsAndWomensHealth), a genome-scale metabolic model of Mycobacterium tuberculosis H37Rv: 20 reactions and 11 genes.
The model file names no subsystems; reactions are grouped by the subsystem or pathway that their identifiers have in BiGG, VMH, KEGG or MetaCyc, so a group may be only a fragment of its pathway.
The model names genes by KEGG entries, such as hya:HY04AAS1_1631. These are probably homologs, not this organism's own genes.

- Chloral hydrate + NADH + H+ ⇌ Trichloroethanol + H2O + NAD in the cytosol. Trichloroethanol:NAD+ oxidoreductase (EC 1.1.1.1), encoded by mtu:Rv0162c or hya:HY04AAS1_1631 or rha:RHA1_ro11170 or mtu:Rv1862 or esi:Exig_1536 or bts:Btus_1061 or lil:LA_0325 or mtu:Rv1530 or mtu:Rv0761c.
- 2,3-Epoxyaflatoxin B1 + GSH ⇌ Aflatoxin B1exo-8,9-epoxide-GSH in the cytosol. glutathione-S-transferase (EC 2.5.1.18), encoded by cgc:Cyagr_0204 or ccup:BKK81_23820.
- 2,2-Dichlorooxirane + GSH ⇌ 2-(S-Glutathionyl)acetyl chloride + H+ + Cl- in the cytosol. 1,1-Dichloroethylene-Epoxide:Glutathione S-(Chloroepoxyethyl)Transferase [2-(S-Glutathionyl)Acetyl-Chloride-Forming] (EC 2.5.1.18), encoded by cgc:Cyagr_0204 or ccup:BKK81_23820.
- TCE + GSH ⇌ DCVG + H+ + Cl- in the cytosol. Trichloroethene:Glutathione S-(1,2-Dichlorovinyl)Transferase (EC 2.5.1.18), encoded by cgc:Cyagr_0204 or ccup:BKK81_23820.
- GSH + 2-(S-Glutathionyl)acetyl chloride ⇌ 2-(S-Glutathionyl)acetyl glutathione + H+ + Cl- in the cytosol. 2-(S-Glutathionyl)Acetyl-Chloride:Glutathione 2-(S-Glutathionyl)Acetyltransferase (EC 2.5.1.18), encoded by cgc:Cyagr_0204 or ccup:BKK81_23820.
- Chloroacetyl chloride + GSH ⇌ S-(2-Chloroacetyl)glutathione + H+ + Cl- in the cytosol. Chloroacetyl-Chloride:Glutathione S-Chloroacetyltransferase (EC 2.5.1.18), encoded by cgc:Cyagr_0204 or ccup:BKK81_23820.
- 1-Nitronaphthalene-5,6-oxide + GSH ⇌ 1-Nitro-5-hydroxy-6-glutathionyl-5,6-dihydronaphthalene in the cytosol. 1-Nitro-5-Hydroxy-6-Glutathionyl-5,6-Dihydronaphthalene Glutathione-Lyase (Epoxide-Forming) (EC 2.5.1.18), encoded by cgc:Cyagr_0204 or ccup:BKK81_23820.
- 1-Nitronaphthalene-7,8-oxide + GSH ⇌ 1-Nitro-7-hydroxy-8-glutathionyl-7,8-dihydronaphthalene in the cytosol. 1-Nitro-7-Hydroxy-8-Glutathionyl-7,8-Dihydronaphthalene Glutathione-Lyase (Epoxide-Forming) (EC 2.5.1.18), encoded by cgc:Cyagr_0204 or ccup:BKK81_23820.
- Bromobenzene-2,3-oxide + GSH ⇌ 2,3-Dihydro-2-S-glutathionyl-3-hydroxy bromobenzene in the cytosol. 2,3-Dihydro-2-S-Glutathionyl-3-Hydroxy Bromobenzene Glutathione-Lyase (Epoxide-Forming) (EC 2.5.1.18), encoded by cgc:Cyagr_0204 or ccup:BKK81_23820.
- Benzo[a]pyrene-cis-7,8-dihydrodiol + GSH ⇌ 7,8-Dihydro-7-hydroxy-8-S-glutathionyl-benzo[a]pyrene + H2O in the cytosol. 7,8-dihydro-7-hydroxy-8-S-glutathionyl-benzo[a]pyrene hydrolase (EC 2.5.1.18), encoded by cgc:Cyagr_0204 or ccup:BKK81_23820.
- (1S,2R)-Naphthalene epoxide + GSH ⇌ (1S)-Hydroxy-(2S)-glutathionyl-1,2-dihydronaphthalene in the cytosol. (1S)-Hydroxy-(2S)-Glutathionyl-1,2-Dihydronaphthalene Glutathione-Lyase (Epoxide-Forming) (EC 2.5.1.18), encoded by cgc:Cyagr_0204 or ccup:BKK81_23820.
- 2,2-Dichloroacetaldehyde + GSH ⇌ S-(2,2-Dichloro-1-hydroxy)ethyl glutathione in the cytosol. S-(2,2-Dichloro-1-Hydroxy)Ethyl-Glutathione 2,2-Dichloroacetaldehyde-Lyase (Glutathione-Forming) (EC 2.5.1.18), encoded by cgc:Cyagr_0204 or ccup:BKK81_23820.
- Benzo[a]pyrene-4,5-oxide + GSH ⇌ 4,5-Dihydro-4-hydroxy-5-S-glutathionyl-benzo[a]pyrene in the cytosol. 4,5-Dihydro-4-Hydroxy-5-S-Glutathionyl-Benzo[A]Pyrene Glutathione-Lyase (Epoxide-Forming) (EC 2.5.1.18), encoded by cgc:Cyagr_0204 or ccup:BKK81_23820.
- 2-Bromoacetaldehyde + GSH ⇌ HBr + S-(Formylmethyl)glutathione + H+ in the cytosol. 2-Bromoacetaldehyde:Glutathione S-(Formylmethyl)Transferase (EC 2.5.1.18), encoded by cgc:Cyagr_0204 or ccup:BKK81_23820.
- 1,2-Dibromoethane + GSH ⇌ Glutathione episulfonium ion + H+ + 2 HBr in the cytosol. 1,2-Dibromoethane:Glutathione Ethylenetransferase (EC 2.5.1.18), encoded by cgc:Cyagr_0204 or ccup:BKK81_23820.
- GSH + (1S,2R)-Naphthalene epoxide ⇌ (1R)-Glutathionyl-(2R)-hydroxy-1,2-dihydronaphthalene in the cytosol. (1R)-Glutathionyl-(2R)-Hydroxy-1,2-Dihydronaphthalene Glutathione-Lyase (Epoxide-Forming) (EC 2.5.1.18), encoded by cgc:Cyagr_0204 or ccup:BKK81_23820.
- Bromobenzene-3,4-oxide + GSH ⇌ 3,4-Dihydro-3-hydroxy-4-S-glutathionyl bromobenzene in the cytosol. 3,4-Dihydro-3-Hydroxy-4-S-Glutathionyl Bromobenzene Glutathione-Lyase (Epoxide-Forming) (EC 2.5.1.18), encoded by cgc:Cyagr_0204 or ccup:BKK81_23820.
- GSH + 1-Nitronaphthalene-5,6-oxide ⇌ 1-Nitro-5-glutathionyl-6-hydroxy-5,6-dihydronaphthalene in the cytosol. 1-Nitro-5-Glutathionyl-6-Hydroxy-5,6-Dihydronaphthalene Glutathione-Lyase (Epoxide-Forming) (EC 2.5.1.18), encoded by cgc:Cyagr_0204 or ccup:BKK81_23820.
- (1R,2S)-Naphthalene epoxide + GSH ⇌ (1R)-Hydroxy-(2R)-glutathionyl-1,2-dihydronaphthalene in the cytosol. (1R)-Hydroxy-(2R)-Glutathionyl-1,2-Dihydronaphthalene Glutathione-Lyase (Epoxide-Forming) (EC 2.5.1.18), encoded by cgc:Cyagr_0204 or ccup:BKK81_23820.
- GSH + 1-Nitronaphthalene-7,8-oxide ⇌ 1-Nitro-7-glutathionyl-8-hydroxy-7,8-dihydronaphthalene in the cytosol. 1-Nitro-7-Glutathionyl-8-Hydroxy-7,8-Dihydronaphthalene Glutathione-Lyase (Epoxide-Forming) (EC 2.5.1.18), encoded by cgc:Cyagr_0204 or ccup:BKK81_23820.

Subsystem: Metabolism of xenobiotics by cytochrome P450